Glutathione metabolism in Coxiella burnetii (strain CbuG_Q212)
Subsystem of Path2Models BMID000000141227, a genome-scale metabolic model of Coxiella burnetii (strain CbuG_Q212). It holds 6 reactions and 9 genes.
The model assigns no subsystems; reactions are grouped by the KEGG pathway of their KEGG reaction, so a group may be only a fragment of its pathway. Arrows are two-way because the pipeline did not curate directions.

1. L-ornithine carboxy-lyase (putrescine-forming) (MNXR3986_i), EC 4.1.1.17
   H(+) + L-ornithinium(1+) <-> putrescine + CO(2)  (intracellular)
   Genes: CbuG_1280 or MetaCyc_GC8S_1278_MONOMER

2. Isocitrate:NADP+ oxidoreductase (decarboxylating) (MNXR31729_i), EC 1.1.1.42
   CO(2) + 2-oxoglutarate + NADPH <-> NADP(+) + isocitrate(3-)  (intracellular)
   Genes: CbuG_0809

3. R04951 (MNXR15854_i), EC 3.4.11.1, 3.4.11.2, 3.4.11.23, 3.4.13.-
   H2O + R-S-Cysteinylglycine <-> S-alkyl-L-cysteine + glycine  (intracellular)
   Genes: CbuG_1668 or CbuG_1427

4. gamma-L-glutamyl-L-cysteine:glycine ligase (ADP-forming) (MNXR2832_i), EC 6.3.2.3
   H(+) + glutathione + ADP + phosphate <-> glycine + ATP + L-gamma-glutamyl-L-cysteinate(1-)  (intracellular)
   Genes: CbuG_0250 or MetaCyc_GC8S_250_MONOMER

5. L-glutamate:L-cysteine gamma-ligase (ADP-forming) (MNXR32879_i), EC 6.3.2.2
   H(+) + L-gamma-glutamyl-L-cysteinate(1-) + ADP + phosphate <-> ATP + L-cysteine zwitterion + L-glutamate  (intracellular)
   Genes: CbuG_0249 or MetaCyc_GC8S_249_MONOMER

6. L-cysteinylglycine dipeptidase (MNXR718_i), EC 3.4.11.1, 3.4.11.2, 3.4.11.23, 3.4.13.-, 3.4.13.18, 3.4.13.3
   H2O + L-cysteinylglycine <-> glycine + L-cysteine zwitterion  (intracellular)
   Genes: CbuG_1668 or CbuG_1427

Genes: CbuG_1280, MetaCyc_GC8S_1278_MONOMER, CbuG_1668, CbuG_1427, CbuG_0809, CbuG_0250, MetaCyc_GC8S_250_MONOMER, CbuG_0249, MetaCyc_GC8S_249_MONOMER